Pathway: Fatty acid metabolism - Corynebacterium endometrii
KEGG pathway cee01212
Organism: Corynebacterium endometrii (Prokaryotes > Bacteria > Actinomycetota > Corynebacterium)
The steps and any description are KEGG's general ones. This genome's genes are matched to them by orthology.
Class: Pathway map

[Fatty acid biosynthesis, elongation (module M00083, complete in this genome)]
Step 1: Acetyl-[acyl-carrier protein] + Malonyl-[acyl-carrier protein] => Acetoacetyl-[acp]. Acetyl-[acyl-carrier protein] + Malonyl-[acyl-carrier protein] <=> Acetoacetyl-[acp] + CO2 + Acyl-carrier protein (R04355, EC 2.3.1.-). Catalysed by fatty acid synthase, bacteria type: CENDO_01490, kasB (CENDO_09050).
Step 2: Acetoacetyl-[acp] => (3R)-3-Hydroxybutanoyl-[acyl-carrier protein]. (3R)-3-Hydroxybutanoyl-[acyl-carrier protein] + NADP+ <=> Acetoacetyl-[acp] + NADPH + H+ (R04533, EC 1.1.1.100, 2.3.1.-). Catalysed by 3-oxoacyl-[acyl-carrier protein] reductase: fabG2 (CENDO_03180); fatty acid synthase, bacteria type: CENDO_01490, kasB.
Step 3: (3R)-3-Hydroxybutanoyl-[acyl-carrier protein] => But-2-enoyl-[acyl-carrier protein]. (3R)-3-Hydroxybutanoyl-[acyl-carrier protein] <=> But-2-enoyl-[acyl-carrier protein] + H2O (R04428, EC 2.3.1.-). Catalysed by fatty acid synthase, bacteria type: CENDO_01490, kasB.
Step 4: But-2-enoyl-[acyl-carrier protein] => Butyryl-[acp]. Butyryl-[acp] + NAD+ <=> But-2-enoyl-[acyl-carrier protein] + NADH + H+ (R04429, EC 2.3.1.-). Catalysed by fatty acid synthase, bacteria type: CENDO_01490, kasB.
Step 5: Butyryl-[acp] + Malonyl-[acyl-carrier protein] => 3-Oxohexanoyl-[acp]. Butyryl-[acp] + Malonyl-[acyl-carrier protein] <=> 3-Oxohexanoyl-[acp] + CO2 + Acyl-carrier protein (R04952, EC 2.3.1.-). Catalysed by fatty acid synthase, bacteria type: CENDO_01490, kasB.
Step 6: 3-Oxohexanoyl-[acp] => (3R)-3-Hydroxyhexanoyl-[acyl-carrier protein]. (3R)-3-Hydroxyhexanoyl-[acyl-carrier protein] + NADP+ <=> 3-Oxohexanoyl-[acp] + NADPH + H+ (R04953, EC 1.1.1.100, 2.3.1.-). Catalysed by 3-oxoacyl-[acyl-carrier protein] reductase: fabG2; fatty acid synthase, bacteria type: CENDO_01490, kasB.
Step 7: (3R)-3-Hydroxyhexanoyl-[acyl-carrier protein] => trans-Hex-2-enoyl-[acp]. (3R)-3-Hydroxyhexanoyl-[acyl-carrier protein] <=> trans-Hex-2-enoyl-[acp] + H2O (R04954, EC 2.3.1.-). Catalysed by fatty acid synthase, bacteria type: CENDO_01490, kasB.
Step 8: trans-Hex-2-enoyl-[acp] => Hexanoyl-[acp]. Hexanoyl-[acp] + NAD+ <=> trans-Hex-2-enoyl-[acp] + NADH + H+ (R04955, EC 2.3.1.-). Catalysed by fatty acid synthase, bacteria type: CENDO_01490, kasB.
Step 9: Hexanoyl-[acp] + Malonyl-[acyl-carrier protein] => 3-Oxooctanoyl-[acp]. Hexanoyl-[acp] + Malonyl-[acyl-carrier protein] <=> 3-Oxooctanoyl-[acp] + CO2 + Acyl-carrier protein (R04957, EC 2.3.1.-). Catalysed by fatty acid synthase, bacteria type: CENDO_01490, kasB.
Step 10: 3-Oxooctanoyl-[acp] => (3R)-3-Hydroxyoctanoyl-[acyl-carrier protein]. (3R)-3-Hydroxyoctanoyl-[acyl-carrier protein] + NADP+ <=> 3-Oxooctanoyl-[acp] + NADPH + H+ (R04536, EC 1.1.1.100, 2.3.1.-). Catalysed by 3-oxoacyl-[acyl-carrier protein] reductase: fabG2; fatty acid synthase, bacteria type: CENDO_01490, kasB.
Step 11: (3R)-3-Hydroxyoctanoyl-[acyl-carrier protein] => trans-Oct-2-enoyl-[acp]. (3R)-3-Hydroxyoctanoyl-[acyl-carrier protein] <=> trans-Oct-2-enoyl-[acp] + H2O (R04537, EC 2.3.1.-). Catalysed by fatty acid synthase, bacteria type: CENDO_01490, kasB.
Step 12: trans-Oct-2-enoyl-[acp] => Octanoyl-[acp]. Octanoyl-[acp] + NAD+ <=> trans-Oct-2-enoyl-[acp] + NADH + H+ (R04958, EC 2.3.1.-). Catalysed by fatty acid synthase, bacteria type: CENDO_01490, kasB.
Step 13: Octanoyl-[acp] + Malonyl-[acyl-carrier protein] => 3-Oxodecanoyl-[acp]. Octanoyl-[acp] + Malonyl-[acyl-carrier protein] <=> 3-Oxodecanoyl-[acp] + CO2 + Acyl-carrier protein (R04960, EC 2.3.1.-). Catalysed by fatty acid synthase, bacteria type: CENDO_01490, kasB.
Step 14: 3-Oxodecanoyl-[acp] => (3R)-3-Hydroxydecanoyl-[acyl-carrier protein]. (3R)-3-Hydroxydecanoyl-[acyl-carrier protein] + NADP+ <=> 3-Oxodecanoyl-[acp] + NADPH (R04534, EC 1.1.1.100, 2.3.1.-). Catalysed by 3-oxoacyl-[acyl-carrier protein] reductase: fabG2; fatty acid synthase, bacteria type: CENDO_01490, kasB.
Step 15: (3R)-3-Hydroxydecanoyl-[acyl-carrier protein] => trans-Dec-2-enoyl-[acp]. (3R)-3-Hydroxydecanoyl-[acyl-carrier protein] <=> trans-Dec-2-enoyl-[acp] + H2O (R04535, EC 2.3.1.-). Catalysed by fatty acid synthase, bacteria type: CENDO_01490, kasB.
Step 16: trans-Dec-2-enoyl-[acp] => Decanoyl-[acp]. Decanoyl-[acp] + NAD+ <=> trans-Dec-2-enoyl-[acp] + NADH + H+ (R04961, EC 2.3.1.-). Catalysed by fatty acid synthase, bacteria type: CENDO_01490, kasB.
Step 17: Decanoyl-[acp] + Malonyl-[acyl-carrier protein] => 3-Oxododecanoyl-[acp]. Decanoyl-[acp] + Malonyl-[acyl-carrier protein] <=> 3-Oxododecanoyl-[acp] + CO2 + Acyl-carrier protein (R04963, EC 2.3.1.-). Catalysed by fatty acid synthase, bacteria type: CENDO_01490, kasB.
Step 18: 3-Oxododecanoyl-[acp] => (3R)-3-Hydroxydodecanoyl-[acyl-carrier protein]. (3R)-3-Hydroxydodecanoyl-[acyl-carrier protein] + NADP+ <=> 3-Oxododecanoyl-[acp] + NADPH + H+ (R04964, EC 1.1.1.100, 2.3.1.-). Catalysed by 3-oxoacyl-[acyl-carrier protein] reductase: fabG2; fatty acid synthase, bacteria type: CENDO_01490, kasB.
Step 19: (3R)-3-Hydroxydodecanoyl-[acyl-carrier protein] => trans-Dodec-2-enoyl-[acp]. (3R)-3-Hydroxydodecanoyl-[acyl-carrier protein] <=> trans-Dodec-2-enoyl-[acp] + H2O (R04965, EC 2.3.1.-). Catalysed by fatty acid synthase, bacteria type: CENDO_01490, kasB.
Step 20: trans-Dodec-2-enoyl-[acp] => Dodecanoyl-[acyl-carrier protein]. Dodecanoyl-[acyl-carrier protein] + NAD+ <=> trans-Dodec-2-enoyl-[acp] + NADH + H+ (R04724, EC 2.3.1.-). Catalysed by fatty acid synthase, bacteria type: CENDO_01490, kasB.
Step 21: Dodecanoyl-[acyl-carrier protein] + Malonyl-[acyl-carrier protein] => 3-Oxotetradecanoyl-[acp]. Dodecanoyl-[acyl-carrier protein] + Malonyl-[acyl-carrier protein] <=> 3-Oxotetradecanoyl-[acp] + CO2 + Acyl-carrier protein (R04726, EC 2.3.1.-). Catalysed by fatty acid synthase, bacteria type: CENDO_01490, kasB.
Step 22: 3-Oxotetradecanoyl-[acp] => (3R)-3-Hydroxytetradecanoyl-[acyl-carrier protein]. (3R)-3-Hydroxytetradecanoyl-[acyl-carrier protein] + NADP+ <=> 3-Oxotetradecanoyl-[acp] + NADPH + H+ (R04566, EC 1.1.1.100, 2.3.1.-). Catalysed by 3-oxoacyl-[acyl-carrier protein] reductase: fabG2; fatty acid synthase, bacteria type: CENDO_01490, kasB.
Step 23: (3R)-3-Hydroxytetradecanoyl-[acyl-carrier protein] => trans-Tetradec-2-enoyl-[acp]. (3R)-3-Hydroxytetradecanoyl-[acyl-carrier protein] <=> trans-Tetradec-2-enoyl-[acp] + H2O (R04568, EC 2.3.1.-). Catalysed by fatty acid synthase, bacteria type: CENDO_01490, kasB.
Step 24: trans-Tetradec-2-enoyl-[acp] => Tetradecanoyl-[acp]. Tetradecanoyl-[acp] + NAD+ <=> trans-Tetradec-2-enoyl-[acp] + NADH + H+ (R04966, EC 2.3.1.-). Catalysed by fatty acid synthase, bacteria type: CENDO_01490, kasB.
Step 25: Tetradecanoyl-[acp] + Malonyl-[acyl-carrier protein] => 3-Oxohexadecanoyl-[acp]. Tetradecanoyl-[acp] + Malonyl-[acyl-carrier protein] <=> 3-Oxohexadecanoyl-[acp] + CO2 + Acyl-carrier protein (R04968, EC 2.3.1.-). Catalysed by fatty acid synthase, bacteria type: CENDO_01490, kasB.
Step 26: 3-Oxohexadecanoyl-[acp] => (3R)-3-Hydroxypalmitoyl-[acyl-carrier protein]. (3R)-3-Hydroxypalmitoyl-[acyl-carrier protein] + NADP+ <=> 3-Oxohexadecanoyl-[acp] + NADPH + H+ (R04543, EC 1.1.1.100, 2.3.1.-). Catalysed by 3-oxoacyl-[acyl-carrier protein] reductase: fabG2; fatty acid synthase, bacteria type: CENDO_01490, kasB.
Step 27: (3R)-3-Hydroxypalmitoyl-[acyl-carrier protein] => trans-Hexadec-2-enoyl-[acp]. (3R)-3-Hydroxypalmitoyl-[acyl-carrier protein] <=> trans-Hexadec-2-enoyl-[acp] + H2O (R04544, EC 2.3.1.-). Catalysed by fatty acid synthase, bacteria type: CENDO_01490, kasB.
Step 28: trans-Hexadec-2-enoyl-[acp] => Hexadecanoyl-[acp]. Hexadecanoyl-[acp] + NAD+ <=> trans-Hexadec-2-enoyl-[acp] + NADH + H+ (R04969, EC 2.3.1.-). Catalysed by fatty acid synthase, bacteria type: CENDO_01490, kasB.

[beta-Oxidation (module M00087, partly present)]
Step 1: Palmitoyl-CoA => trans-Hexadec-2-enoyl-CoA. Palmitoyl-CoA + FAD <=> trans-Hexadec-2-enoyl-CoA + FADH2 (R01279, EC 1.3.3.6). Catalysed by acyl-CoA oxidase: acrC (CENDO_03170).
Step 2: trans-Hexadec-2-enoyl-CoA <=> (S)-3-Hydroxyhexadecanoyl-CoA. (S)-3-Hydroxyhexadecanoyl-CoA <=> trans-Hexadec-2-enoyl-CoA + H2O (R04738, EC 4.2.1.17). Catalysed by enoyl-CoA hydratase: echA1 (CENDO_01315).
Step 3: (S)-3-Hydroxyhexadecanoyl-CoA <=> 3-Oxopalmitoyl-CoA. (S)-3-Hydroxyhexadecanoyl-CoA + NAD+ <=> 3-Oxopalmitoyl-CoA + NADH + H+ (R04737, EC 1.1.1.35). Catalysed by 3-hydroxyacyl-CoA dehydrogenase: fadN (CENDO_02045).
Step 4: 3-Oxopalmitoyl-CoA <=> Tetradecanoyl-CoA + Acetyl-CoA. Reaction R03991. No gene is listed for this step.
Step 5: Tetradecanoyl-CoA => trans-Tetradec-2-enoyl-CoA. Tetradecanoyl-CoA + FAD <=> trans-Tetradec-2-enoyl-CoA + FADH2 (R03990, EC 1.3.3.6). Catalysed by acyl-CoA oxidase: acrC.
Step 6: trans-Tetradec-2-enoyl-CoA <=> (S)-3-Hydroxytetradecanoyl-CoA. (S)-3-Hydroxytetradecanoyl-CoA <=> trans-Tetradec-2-enoyl-CoA + H2O (R04740, EC 4.2.1.17). Catalysed by enoyl-CoA hydratase: echA1.
Step 7: (S)-3-Hydroxytetradecanoyl-CoA <=> 3-Oxotetradecanoyl-CoA. (S)-3-Hydroxytetradecanoyl-CoA + NAD+ <=> 3-Oxotetradecanoyl-CoA + NADH (R04739, EC 1.1.1.35). Catalysed by 3-hydroxyacyl-CoA dehydrogenase: fadN.
Step 8: 3-Oxotetradecanoyl-CoA <=> Lauroyl-CoA + Acetyl-CoA. Reaction R03858. No gene is listed for this step.
Step 9: Lauroyl-CoA => 2-trans-Dodecenoyl-CoA. Lauroyl-CoA + FAD <=> 2-trans-Dodecenoyl-CoA + FADH2 (R03857, EC 1.3.3.6). Catalysed by acyl-CoA oxidase: acrC.
Step 10: 2-trans-Dodecenoyl-CoA <=> (S)-3-Hydroxydodecanoyl-CoA. (S)-3-Hydroxydodecanoyl-CoA <=> 2-trans-Dodecenoyl-CoA + H2O (R04170, EC 4.2.1.17). Catalysed by enoyl-CoA hydratase: echA1.
Step 11: (S)-3-Hydroxydodecanoyl-CoA <=> 3-Oxododecanoyl-CoA. (S)-3-Hydroxydodecanoyl-CoA + NAD+ <=> 3-Oxododecanoyl-CoA + NADH + H+ (R04741, EC 1.1.1.35). Catalysed by 3-hydroxyacyl-CoA dehydrogenase: fadN.
Step 12: 3-Oxododecanoyl-CoA <=> Decanoyl-CoA + Acetyl-CoA. Reaction R04742. No gene is listed for this step.
Step 13: Decanoyl-CoA => trans-Dec-2-enoyl-CoA. Decanoyl-CoA + FAD <=> trans-Dec-2-enoyl-CoA + FADH2 (R04754, EC 1.3.3.6). Catalysed by acyl-CoA oxidase: acrC.
Step 14: trans-Dec-2-enoyl-CoA <=> (S)-Hydroxydecanoyl-CoA. (S)-Hydroxydecanoyl-CoA <=> trans-Dec-2-enoyl-CoA + H2O (R04744, EC 4.2.1.17). Catalysed by enoyl-CoA hydratase: echA1.
Step 15: (S)-Hydroxydecanoyl-CoA <=> 3-Oxodecanoyl-CoA. (S)-Hydroxydecanoyl-CoA + NAD+ <=> 3-Oxodecanoyl-CoA + NADH + H+ (R04743, EC 1.1.1.35). Catalysed by 3-hydroxyacyl-CoA dehydrogenase: fadN.
Step 16: 3-Oxodecanoyl-CoA <=> Octanoyl-CoA + Acetyl-CoA. Reaction R03778. No gene is listed for this step.
Step 17: Octanoyl-CoA => trans-Oct-2-enoyl-CoA. Octanoyl-CoA + FAD <=> trans-Oct-2-enoyl-CoA + FADH2 (R03777, EC 1.3.3.6). Catalysed by acyl-CoA oxidase: acrC.
Step 18: trans-Oct-2-enoyl-CoA <=> (S)-3-Hydroxyoctanoyl-CoA. (S)-3-Hydroxyoctanoyl-CoA <=> trans-Oct-2-enoyl-CoA + H2O (R04746, EC 4.2.1.17). Catalysed by enoyl-CoA hydratase: echA1.
Step 19: (S)-3-Hydroxyoctanoyl-CoA <=> 3-Oxooctanoyl-CoA. (S)-3-Hydroxyoctanoyl-CoA + NAD+ <=> 3-Oxooctanoyl-CoA + NADH + H+ (R04745, EC 1.1.1.35). Catalysed by 3-hydroxyacyl-CoA dehydrogenase: fadN.
Step 20: 3-Oxooctanoyl-CoA <=> Hexanoyl-CoA + Acetyl-CoA. Reaction R04747. No gene is listed for this step.
Step 21: Hexanoyl-CoA => trans-Hex-2-enoyl-CoA. Hexanoyl-CoA + FAD <=> trans-Hex-2-enoyl-CoA + FADH2 (R04751, EC 1.3.3.6). Catalysed by acyl-CoA oxidase: acrC.
Step 22: trans-Hex-2-enoyl-CoA <=> (S)-Hydroxyhexanoyl-CoA. (S)-Hydroxyhexanoyl-CoA <=> trans-Hex-2-enoyl-CoA + H2O (R04749, EC 4.2.1.17). Catalysed by enoyl-CoA hydratase: echA1.
Step 23: (S)-Hydroxyhexanoyl-CoA <=> 3-Oxohexanoyl-CoA. (S)-Hydroxyhexanoyl-CoA + NAD+ <=> 3-Oxohexanoyl-CoA + NADH + H+ (R04748, EC 1.1.1.35). Catalysed by 3-hydroxyacyl-CoA dehydrogenase: fadN.
Step 24: 3-Oxohexanoyl-CoA <=> Butanoyl-CoA + Acetyl-CoA. Acetyl-CoA + Butanoyl-CoA <=> CoA + 3-Oxohexanoyl-CoA (R01177, EC 2.3.1.9). Catalysed by acetyl-CoA C-acetyltransferase: CENDO_01325, bktB (CENDO_02040), fadI (CENDO_03175).
Step 25: Butanoyl-CoA <=> Crotonoyl-CoA. Butanoyl-CoA + FAD <=> FADH2 + Crotonoyl-CoA (R01175, EC 1.3.3.6). Catalysed by acyl-CoA oxidase: acrC.
Step 26: Crotonoyl-CoA <=> (S)-3-Hydroxybutanoyl-CoA. (S)-3-Hydroxybutanoyl-CoA <=> Crotonoyl-CoA + H2O (R03026, EC 4.2.1.17). Catalysed by enoyl-CoA hydratase: echA1.
Step 27: (S)-3-Hydroxybutanoyl-CoA <=> Acetoacetyl-CoA. (S)-3-Hydroxybutanoyl-CoA + NAD+ <=> Acetoacetyl-CoA + NADH + H+ (R01975, EC 1.1.1.35). Catalysed by 3-hydroxyacyl-CoA dehydrogenase: fadN.
Step 28: Acetoacetyl-CoA <=> Acetyl-CoA. 2 Acetyl-CoA <=> CoA + Acetoacetyl-CoA (R00238, EC 2.3.1.9). Catalysed by acetyl-CoA C-acetyltransferase: CENDO_01325, bktB, fadI.

[Fatty acid biosynthesis, initiation (module M00082, partly present)]
Step 1: Acetyl-CoA => Malonyl-CoA. ATP + Acetyl-CoA + HCO3- <=> ADP + Orthophosphate + Malonyl-CoA (R00742, EC 6.4.1.2). Catalysed by acetyl-CoA/propionyl-CoA/long-chain acyl-CoA carboxylase, biotin carboxylase, biotin carboxyl carrier protein: accC (CENDO_02575), cfiB2 (CENDO_09540).
Step 2: Malonyl-CoA => Malonyl-[acyl-carrier protein]. Malonyl-CoA + Acyl-carrier protein <=> CoA + Malonyl-[acyl-carrier protein] (R01626, EC 2.3.1.-). Catalysed by fatty acid synthase, bacteria type: CENDO_01490, kasB.
Step 3: From the substrate of step 1: Acetyl-CoA => Acetyl-[acyl-carrier protein]. Acetyl-CoA + Acyl-carrier protein <=> CoA + Acetyl-[acyl-carrier protein] (R01624, EC 2.3.1.-). Catalysed by fatty acid synthase, bacteria type: CENDO_01490, kasB.
Step 4: Acetyl-[acyl-carrier protein] + Malonyl-[acyl-carrier protein] => Acetoacetyl-[acp]. Reaction R04355 (CENDO_01490, kasB), as in step 1 of module M00083.

[Further reactions]
- (6Z,9Z,12Z,15Z,18Z,21Z)-Tetracosahexaenoyl-CoA => (2E,6Z,9Z,12Z,15Z,18Z,21Z)-Tetracosaheptaenoyl-CoA. (6Z,9Z,12Z,15Z,18Z,21Z)-Tetracosahexaenoyl-CoA + Oxygen <=> (2E,6Z,9Z,12Z,15Z,18Z,21Z)-Tetracosaheptaenoyl-CoA + Hydrogen peroxide (R07934, EC 1.3.3.6). Catalysed by acyl-CoA oxidase: acrC.
- (6Z,9Z,12Z,15Z,18Z)-Tetracosapentaenoyl-CoA => (2E,6Z,9Z,12Z,15Z,18Z)-Tetracosahexaenoyl-CoA. (6Z,9Z,12Z,15Z,18Z)-Tetracosapentaenoyl-CoA + Oxygen <=> (2E,6Z,9Z,12Z,15Z,18Z)-Tetracosahexaenoyl-CoA + Hydrogen peroxide (R07950, EC 1.3.3.6). Catalysed by acyl-CoA oxidase: acrC.
- Hexadecanoic acid => Palmitoyl-CoA. ATP + Hexadecanoic acid + CoA <=> AMP + Palmitoyl-CoA + Diphosphate (R01280, EC 6.2.1.3). Catalysed by long-chain-fatty-acid---CoA ligase: fadD1 (CENDO_01495), fadD2 (CENDO_01500), CENDO_08495.
- Hexadecanoyl-[acp] => 3-Oxostearoyl-[acp]. Hexadecanoyl-[acp] + Malonyl-[acyl-carrier protein] <=> 3-Oxostearoyl-[acp] + Acyl-carrier protein + CO2 (R07762, EC 2.3.1.-). Catalysed by fatty acid synthase, bacteria type: CENDO_01490, kasB.
- 3-Oxostearoyl-[acp] => (3R)-3-Hydroxyoctadecanoyl-[acyl-carrier protein]. 3-Oxostearoyl-[acp] + NADPH + H+ <=> (3R)-3-Hydroxyoctadecanoyl-[acyl-carrier protein] + NADP+ (R07763, EC 1.1.1.100, 2.3.1.-). Catalysed by 3-oxoacyl-[acyl-carrier protein] reductase: fabG2; fatty acid synthase, bacteria type: CENDO_01490, kasB.
- (3R)-3-Hydroxyoctadecanoyl-[acyl-carrier protein] => (2E)-Octadecenoyl-[acp]. (3R)-3-Hydroxyoctadecanoyl-[acyl-carrier protein] <=> (2E)-Octadecenoyl-[acp] + H2O (R07764, EC 2.3.1.-). Catalysed by fatty acid synthase, bacteria type: CENDO_01490, kasB.
- (2E)-Octadecenoyl-[acp] => Octadecanoyl-[acyl-carrier protein]. (2E)-Octadecenoyl-[acp] + NADH + H+ <=> Octadecanoyl-[acyl-carrier protein] + NAD+ (R07765, EC 2.3.1.-). Catalysed by fatty acid synthase, bacteria type: CENDO_01490, kasB.
- Hexadecanoyl-[acp] => Palmitoyl-CoA. Hexadecanoyl-[acp] + CoA <=> Palmitoyl-CoA + Acyl-carrier protein (R10700, EC 2.3.1.-). Catalysed by fatty acid synthase, bacteria type: CENDO_01490, kasB.

[Modules complete in this genome]
- beta-Oxidation, acyl-CoA synthesis (M00086)
- Fatty acid biosynthesis, elongation (M00083)
